Arginine biosynthesis - Pyrococcus sp. NA2
KEGG pathway pyn00220
Organism: Pyrococcus sp. NA2 (Prokaryotes > Archaea > Methanobacteriota > Pyrococcus)
Projected from a reference pathway through KEGG orthologs, so not all of it need apply to this organism.
Class: Metabolism > Amino acid metabolism

Arginine biosynthesis, ornithine => arginine (module M00844, complete in this genome)
(1) Carbamoyl phosphate + L-Ornithine => L-Citrulline. Carbamoyl phosphate + L-Ornithine <=> Orthophosphate + L-Citrulline (R01398, EC 2.1.3.3). Catalysed by ornithine carbamoyltransferase: PNA2_1370.
(2) L-Citrulline + L-Aspartate => N-(L-Arginino)succinate. ATP + L-Citrulline + L-Aspartate <=> AMP + Diphosphate + N-(L-Arginino)succinate (R01954, EC 6.3.4.5). Catalysed by argininosuccinate synthase: PNA2_0494.
(3) N-(L-Arginino)succinate => L-Arginine + Fumarate. N-(L-Arginino)succinate <=> Fumarate + L-Arginine (R01086, EC 4.3.2.1). Catalysed by argininosuccinate lyase: PNA2_0495.

Ornithine biosynthesis, mediated by LysW, glutamate => ornithine (module M00763, partly present)
(1) L-Glutamate => LysW-L-glutamate. L-Glutamate + alpha-Aminoadipate carrier protein LysW + ATP <=> LysW-L-glutamate + ADP + Orthophosphate (R10929, EC 6.3.2.60). Catalysed by alpha-aminoadipate-LysW ligase/glutamate-LysW ligase: PNA2_0329, PNA2_0499.
(2) LysW-L-glutamate => LysW-L-glutamyl 5-phosphate. LysW-L-glutamate + ATP <=> LysW-L-glutamyl 5-phosphate + ADP (R10930, EC 2.7.2.19). Catalysed by [amino group carrier protein]-L-2-aminoadipate/L-glutamate 6-kinase: PNA2_0327.
(3) LysW-L-glutamyl 5-phosphate => LysW-L-glutamate 5-semialdehyde. LysW-L-glutamyl 5-phosphate + NADPH + H+ <=> LysW-L-glutamate 5-semialdehyde + NADP+ + Orthophosphate (R10931, EC 1.2.1.106). Catalysed by [amino group carrier protein]-6-phospho-L-2-aminoadipate/5-phospho-L-glutamate reductase: PNA2_0328.
(4) LysW-L-glutamate 5-semialdehyde => LysW-L-ornithine. LysW-L-glutamate 5-semialdehyde + L-Glutamate <=> LysW-L-ornithine + 2-Oxoglutarate (R10932, EC 2.6.1.-). Catalysed by [amino-group carrier protein]-gamma-(L-lysyl/L-ornithyl)-L-glutamate aminotransferase: PNA2_0326.
(5) LysW-L-ornithine => L-Ornithine. LysW-L-ornithine + H2O <=> L-Ornithine + alpha-Aminoadipate carrier protein LysW (R10933, EC 3.5.1.132). Catalysed by [amino group carrier protein]-lysine/ornithine hydrolase: PNA2_0325.

Ornithine-ammonia cycle (module M00978, partly present)
(1) Ammonia => L-Glutamine. ATP + L-Glutamate + Ammonia <=> ADP + Orthophosphate + L-Glutamine (R00253, EC 6.3.1.2). Catalysed by glutamine synthetase: PNA2_0970.
(2) L-Glutamine => Carbamoyl phosphate. 2 ATP + L-Glutamine + HCO3- + H2O <=> 2 ADP + Orthophosphate + L-Glutamate + Carbamoyl phosphate (R00575, EC 6.3.5.5). Catalysed by carbamoyl-phosphate synthase large subunit: PNA2_0497; carbamoyl-phosphate synthase small subunit: PNA2_0496.
(3) Carbamoyl phosphate => L-Citrulline. Reaction R01398 (PNA2_1370), as in step 1 of module M00844.
(4) L-Citrulline => N-(L-Arginino)succinate. Reaction R01954 (PNA2_0494), as in step 2 of module M00844.
(5) N-(L-Arginino)succinate => L-Arginine. Reaction R01086 (PNA2_0495), as in step 3 of module M00844.
(6) L-Arginine => CO2 + Ammonia. Reaction R13308. No gene is listed for this step.

Further reactions
N-Acetyl-L-citrulline => L-Citrulline. N-Acetyl-L-citrulline + H2O <=> Acetate + L-Citrulline (R09107, EC 3.5.1.16). Catalysed by acetylornithine deacetylase: PNA2_1763.
N-Acetylornithine => L-Ornithine. N-Acetylornithine + H2O <=> Acetate + L-Ornithine (R00669, EC 3.5.1.16). Catalysed by acetylornithine deacetylase: PNA2_1763.
L-Glutamate <=> Ammonia. L-Glutamate + NAD+ + H2O <=> 2-Oxoglutarate + Ammonia + NADH + H+ (R00243, EC 1.4.1.3). Catalysed by glutamate dehydrogenase (NAD(P)+): PNA2_0178.
Ammonia <=> Carbamoyl phosphate. ATP + Ammonia + HCO3- <=> ADP + Carbamoyl phosphate + H2O (R00150, EC 2.7.2.2). Catalysed by carbamate kinase: PNA2_1855.
L-Glutamate <=> Ammonia. L-Glutamate + NADP+ + H2O <=> 2-Oxoglutarate + Ammonia + NADPH + H+ (R00248, EC 1.4.1.3). Catalysed by glutamate dehydrogenase (NAD(P)+): PNA2_0178.
L-Glutamine => Ammonia. L-Glutamine + H2O <=> L-Glutamate + Ammonia (R00256, EC 3.5.1.2, 6.3.5.5). Catalysed by carbamoyl-phosphate synthase large subunit: PNA2_0497; carbamoyl-phosphate synthase small subunit: PNA2_0496; phosphoribosylformylglycinamidine synthase subunit PurQ / glutaminase: PNA2_0854.
2-Oxoglutarate => L-Glutamate. L-Alanine + 2-Oxoglutarate <=> Pyruvate + L-Glutamate (R00258, EC 2.6.1.2). Catalysed by alanine-synthesizing transaminase: PNA2_1901.
2-Oxoglutarate => L-Glutamate. L-Aspartate + 2-Oxoglutarate <=> Oxaloacetate + L-Glutamate (R00355, EC 2.6.1.1). Catalysed by aspartate aminotransferase: PNA2_1412.

Other genes on the map
PNA2_0330: hypothetical protein [K05826]
PNA2_0498: lysine biosynthesis protein [K05826]

Compounds on the reference map, across all species
CO2; Ammonia; L-Glutamate; 2-Oxoglutarate; L-Aspartate; L-Arginine; L-Glutamine; L-Ornithine; Urea; Fumarate; Carbamoyl phosphate; L-Citrulline; N-Acetylornithine; N-Acetyl-L-glutamate; Urea-1-carboxylate; N-Acetyl-L-glutamate 5-semialdehyde; N-(L-Arginino)succinate; N-Acetyl-L-glutamate 5-phosphate; N-Acetyl-L-citrulline; LysW-L-glutamate; LysW-L-glutamyl 5-phosphate; LysW-L-glutamate 5-semialdehyde; LysW-L-ornithine

Modules complete in this genome
Arginine biosynthesis, ornithine => arginine (M00844)

Related pathways
Citrate cycle (TCA cycle); Pyrimidine metabolism; Alanine, aspartate and glutamate metabolism; Arginine and proline metabolism; D-Amino acid metabolism; Nitrogen metabolism
